Pichia pastoris (DTUBiobuilder-2021/Pheast): Biosynthesis of unsaturated fatty acids
Organism: Komagataella pastoris
13 reactions and 8 genes.

reaction | equation | compartment | EC | gene rule | PMID
acyl-[acyl-carrier-protein] desaturase | NADPH_C21H30N7O17P3 + Oxygen_O2 + Hexadecanoyl-[acp]_C16H31OSR <=> 2 H2O_H2O + NADP+_C21H29N7O17P3 + Hexadecenoyl-[acyl-carrier protein]_C16H29OSR | cytosol | - | PAS_chr4_0259 | -
acyl-ACP-hydrolase | H2O_H2O + Hexadecenoyl-[acyl-carrier protein]_C16H29OSR => Acyl-carrier protein_HSR + (9Z)-Hexadecenoic acid_C16H30O2 | cytosol | - | - | -
long-chain fatty-acyl-acp hydrolase | H2O_H2O + (9Z,12Z)-Octadecadienoyl-[acp] <=> Acyl-carrier protein_HSR + (9Z,12Z)-Octadecadienoic acid_C18H32O2 | cytosol | - | PAS_chr2-1_0545 | -
Long chain fatty acyl-CoA synthetase | ATP_C10H16N5O13P3 + CoA_C21H36N7O16P3S + (9Z,12Z)-Octadecadienoic acid_C18H32O2 => Diphosphate_P2H4O7 + AMP_C10H14N5O7P + (9Z,12Z)-Octadecadienoyl-CoA_C39H66N7O17P3S | cytosol | - | PAS_chr2-1_0785 or PAS_chr4_0352 or PAS_chr1-4_0080 | -
(9Z)-Octadecenoyl-acp hydrolase | H2O_H2O + (9Z)-Octadecenoyl-[acp] => Acyl-carrier protein_HSR + (9Z)-Octadecenoic acid_C18H34O2 | cytosol | - | PAS_chr2-1_0545 | -
Long chain fatty acyl-CoA synthetase | ATP_C10H16N5O13P3 + CoA_C21H36N7O16P3S + (9Z)-Octadecenoic acid_C18H34O2 => Diphosphate_P2H4O7 + AMP_C10H14N5O7P + (9Z)-Octadecenoyl-CoA_C39H68N7O17P3S | cytosol | - | PAS_chr2-1_0785 or PAS_chr4_0352 or PAS_chr1-4_0080 | -
long-chain fatty-acyl-acp hydrolase | H2O_H2O + (9Z,12Z,15Z)-Octadecatrienoyl-[acp] => (9Z,12Z,15Z)-Octadecatrienoic acid_C18H30O2 + Acyl-carrier protein_HSR | cytosol | - | PAS_chr2-1_0545 | -
Long chain fatty acyl-CoA synthetase | ATP_C10H16N5O13P3 + CoA_C21H36N7O16P3S + (9Z,12Z,15Z)-Octadecatrienoic acid_C18H30O2 => Diphosphate_P2H4O7 + AMP_C10H14N5O7P + (9Z,12Z,15Z)-Octadecatrienoyl-CoA_C39H64N7O17P3S | cytosol | - | PAS_chr2-1_0785 or PAS_chr4_0352 or PAS_chr1-4_0080 | -
Oxidoreductases | Oxygen_O2 + (9Z,12Z,15Z)-Octadecatrienoic acid_C18H30O2 => 2 H2O_H2O + Stearidonic acid_C18H28O2 | cytosol | - | PAS_chr4_0052 | -
Trans-2-enoyl-CoA reductase | H+_H + NADPH_C21H30N7O17P3 + (2E)-Octadecenoyl-[acp]_C18H33OSR => NADP+_C21H29N7O17P3 + Stearoyl-[acp] | cytosol | - | PAS_chr4_0780 | -
steroyl-CoA,hydrogen-donor:oxygen oxidoreductase | 2 H+_H + Oxygen_O2 + 2 Ferrocytochrome b5 + Stearoyl-[acp] => 2 H2O_H2O + 2 Ferricytochrome b5 + (9Z)-Octadecenoyl-[acp] | cytosol | - | PAS_chr4_0259 or PAS_chr2-1_0072 | -
acyl-[acyl-carrier-protein] desaturase | NADPH_C21H30N7O17P3 + Oxygen_O2 + (9Z)-Octadecenoyl-[acp] => 2 H2O_H2O + NADP+_C21H29N7O17P3 + (9Z,12Z)-Octadecadienoyl-[acp] | cytosol | - | PAS_chr4_0259 or PAS_chr2-1_0072 | -
acyl-[acyl-carrier-protein] desaturase | NADPH_C21H30N7O17P3 + Oxygen_O2 + (9Z,12Z)-Octadecadienoyl-[acp] => 2 H2O_H2O + NADP+_C21H29N7O17P3 + (9Z,12Z,15Z)-Octadecatrienoyl-[acp] | cytosol | - | PAS_chr4_0259 or PAS_chr2-1_0072 | -